Purine catabolism in Prevotella ruminicola 23
Subsystem of AGORA 1.03 Prevotella ruminicola 23, a genome-scale metabolic model of Prevotella ruminicola 23. It holds 8 reactions and 10 genes.

reaction | equation | compartment | EC | gene rule | PMID
NTD11: 5-Nucleotidase (IMP) | H2O + IMP -> Inosine + phosphate | cytosol | 3.1.3.5, 3.1.3.99 | g.559.peg.408 or g.559.peg.261 or g.559.peg.377 or g.559.peg.405 | -
PUNP5: Purine-Nucleoside Phosphorylase (Inosine) | Inosine + phosphate <-> Hypoxanthine + alpha-D-Ribose 1-phosphate | cytosol | 2.4.2.1, 2.4.2.15 | g.559.peg.2234 or g.559.peg.2803 or g.559.peg.1269 | -
PUNP6: Purine-Nucleoside Phosphorylase (Deoxyinosine) | Deoxyinosine + phosphate <-> 2-Deoxy-D-ribose 1-phosphate + Hypoxanthine | cytosol | 2.4.2.1, 2.4.2.4 | g.559.peg.2234 or g.559.peg.2803 or g.559.peg.1269 | -
PUNP2: Purine-Nucleoside Phosphorylase (Deoxyadenosine) | 2-deoxyadenosine + phosphate <-> 2-Deoxy-D-ribose 1-phosphate + Adenine | cytosol | 2.4.2.1 | g.559.peg.1269 or g.559.peg.2803 or g.559.peg.2234 | -
PUNP4: Purine-Nucleoside Phosphorylase (Deoxyguanosine) | Deoxyguanosine + phosphate <-> 2-Deoxy-D-ribose 1-phosphate + Guanine | cytosol | 2.4.2.1, 2.4.2.4 | g.559.peg.1269 or g.559.peg.2234 or g.559.peg.2803 | -
PUNP3: Purine-Nucleoside Phosphorylase (Guanosine) | Guanosine + phosphate <-> Guanine + alpha-D-Ribose 1-phosphate | cytosol | 2.4.2.1, 2.4.2.15 | g.559.peg.1269 or g.559.peg.2803 or g.559.peg.2234 | -
URDGLYAH: Ureidoglycine aminohydrolase | H2O + Ureidoglycine <-> Ammonium + (-)-Ureidoglycolate | cytosol | - | g.559.peg.767 | -
XPPTr: Xanthine phosphoribosyltransferase, reversible | Diphosphate + Xanthosine 5-phosphate <-> 5-Phospho-alpha-D-ribose 1-diphosphate + Xanthine | cytosol | - | g.559.peg.1935 or g.559.peg.2166 | -

Genes: g.559.peg.408, g.559.peg.261, g.559.peg.377, g.559.peg.405, g.559.peg.1269, g.559.peg.2803, g.559.peg.2234, g.559.peg.767, g.559.peg.1935, g.559.peg.2166